Lactobacillus agilis strain La3 (Tjmoutinho/Lactobacillus): Porphyrin and chlorophyll metabolism
Organism: Ligilactobacillus agilis
23 reactions and 1 gene.
The model file names no subsystems; reactions are grouped by the subsystem or pathway that their identifiers have in BiGG, VMH, KEGG or MetaCyc, so a group may be only a fragment of its pathway.

reaction | equation | compartment | EC | gene rule | PMID
L-Glutamate:tRNA(Glu) ligase (AMP-forming) | ATP + L-Glutamate + tRNA-Glu -> PPi + AMP + H+ + L-Glutamyl-tRNA-Glu | cytosol | 6.1.1.17, 6.1.1.24 | 1601_._9_._peg_._153 | -
Nicotinate-nucleotide:dimethylbenzimidazole phospho-D-ribosyltransferase | Nicotinate ribonucleotide + Dimethylbenzimidazole -> H+ + Niacin + alpha-Ribazole 5'-phosphate | cytosol | 2.4.2.21 | - | -
alpha-ribazole 5-phosphate phosphatase | H2O + alpha-Ribazole 5'-phosphate -> Phosphate + alpha-Ribazole | cytosol | 3.1.3.73 | - | -
Adenosylcobalamin 5'-phosphate synthase | alpha-Ribazole + Adenosylcobinamide-GDP -> H+ + GMP + Calomide | cytosol | 2.7.8.26 | - | -
precorrin-6A reductase | NADP + Cobalt-precorrin 6B -> NADPH + H+ + Cobalt-precorrin 6 | cytosol | 1.3.1.54 | - | -
sirohydrochlorin cobalt-lyase | 2 H+ + Cobalt-precorrin 2 -> Co2+ + Sirohydrochlorin | cytosol | 4.99.1.3 | - | -
S-Adenosyl-L-methionine:uroporphyrin-III C-methyltransferase | Sirohydrochlorin + Fe2+ -> 2 H+ + Siroheme | cytosol | 4.99.1.4 | - | -
cobyrinate:L-glutamine amido-ligase (ADP-forming) | 2 ADP + 2 Phosphate + 2 L-Glutamate + 2 H+ + Cob(II)yrinate diamide -> 2 H2O + 2 ATP + 2 L-Glutamine + Cobyrinate | cytosol | 6.3.5.11 | - | -
precorrin-8X methylmutase | Cobyrinate -> 2 H+ + Cobalt-precorrin 8 | cytosol | 5.4.1.2, 5.4.99.60 | - | -
ATP:cobinamide Cobeta-adenosyltransferase | ATP + H+ + Cobinamide -> Triphosphate + Adenosyl cobinamide | cytosol | 2.5.1.17 | - | -
ATP:cob(I)yrinic acid-a,c-diamide Cobeta-adenosyltransferase | Triphosphate + Adenosyl cobyrinate diamide -> ATP + H+ + Cob(I)yrinate diamide | cytosol | 2.5.1.17 | - | -
rxn04413 | GTP + Adenosyl cobinamide -> GDP + H+ + Adenosyl cobinamide phosphate | cytosol | 2.7.1.156 | - | -
Adenosyl cobinamide phosphate guanyltransferase | GTP + Adenosyl cobinamide phosphate -> PPi + H+ + Adenosylcobinamide-GDP | cytosol | 2.7.7.62 | - | -
adenosylcobinamide amidohydrolase | H2O + Adenosyl cobinamide -> 1-Aminopropan-2-ol + Adenosylcobyric acid | cytosol | 3.5.1.90 | - | -
adenosylcobyric acid synthase (glutamine-hydrolysing) | 4 ADP + 4 Phosphate + 4 L-Glutamate + 4 H+ + Adenosylcobyric acid -> 4 H2O + 4 ATP + 4 L-Glutamine + Adenosyl cobyrinate diamide | cytosol | 6.3.5.10 | - | -
protoheme ferro-lyase (protoporphyrin-forming) | Heme + 2 H+ -> Protoporphyrin + Fe2+ | cytosol | 4.99.1.1 | - | -
Protoporphyrinogen-IX:oxygen oxidoreductase | 6 H2O + 2 Protoporphyrin -> 3 O2 + 2 ProtoporphyrinogenIX | cytosol | 1.3.3.4 | - | -
Coproporphyrinogen:oxygen oxidoreductase(decarboxylating) | 2 H2O + 2 CO2 + ProtoporphyrinogenIX -> O2 + 2 H+ + CoproporphyrinogenIII | cytosol | 1.3.3.3 | - | -
Uroporphyrinogen-III carboxy-lyase | 4 CO2 + CoproporphyrinogenIII -> 4 H+ + UroporphyrinogenIII | cytosol | 4.1.1.37 | - | -
S-Adenosyl-L-methionine:uroporphyrin-III C-methyltransferase | 2 S-Adenosyl-L-methionine + UroporphyrinogenIII -> 2 S-Adenosyl-homocysteine + H+ + Precorrin 2 | cytosol | 2.1.1.107 | - | -
precorrin-3B C17-methyltransferase | S-Adenosyl-homocysteine + Cobalt-precorrin 4 -> S-Adenosyl-L-methionine + Cobalt-precorrin 3 | cytosol | 2.1.1.131 | - | -
cobalt-precorrin-4 methyltransferase | S-Adenosyl-homocysteine + H+ + Cobalt-precorrin 5 -> S-Adenosyl-L-methionine + Cobalt-precorrin 4 | cytosol | 2.1.1.133 | - | -
S-Adenosyl-L-methionine:uroporphyrin-III C-methyltransferase | NAD + Precorrin 2 -> NADH + 2 H+ + Sirohydrochlorin | cytosol | 1.3.1.76 | - | -